# Biosynthesis of secondary metabolites - Sodalis endosymbiont of Henestaris halophilus
KEGG pathway seny01110
Organism: Sodalis endosymbiont of Henestaris halophilus (Prokaryotes > Bacteria > Enterobacteria > Sodalis)
The steps and any description are KEGG's general ones. This genome's genes are matched to them by orthology.
Only part of this genome's gene assignments is listed here.
Class: Pathway map

Riboflavin biosynthesis, plants and bacteria, GTP => riboflavin/FMN/FAD (module M00125, complete in this genome):
1) GTP <=> 2,5-Diamino-6-(5-phospho-D-ribosylamino)pyrimidin-4(3H)-one. GTP + 4 H2O <=> Formate + 2,5-Diamino-6-(5-phospho-D-ribosylamino)pyrimidin-4(3H)-one + 2 Orthophosphate (R00425, EC 3.5.4.25). Catalysed by GTP cyclohydrolase II: ribA (HBA_0505).
2) 2,5-Diamino-6-(5-phospho-D-ribosylamino)pyrimidin-4(3H)-one <=> 5-Amino-6-(5'-phosphoribosylamino)uracil. 2,5-Diamino-6-(5-phospho-D-ribosylamino)pyrimidin-4(3H)-one + H2O <=> 5-Amino-6-(5'-phosphoribosylamino)uracil + Ammonia (R03459, EC 3.5.4.26). Catalysed by diaminohydroxyphosphoribosylaminopyrimidine deaminase / 5-amino-6-(5-phosphoribosylamino)uracil reductase: ribD (HBA_0244).
3) 5-Amino-6-(5'-phosphoribosylamino)uracil <=> 5-Amino-6-(5'-phospho-D-ribitylamino)uracil. 5-Amino-6-(5'-phospho-D-ribitylamino)uracil + NADP+ <=> 5-Amino-6-(5'-phosphoribosylamino)uracil + NADPH + H+ (R03458, EC 1.1.1.193). Catalysed by diaminohydroxyphosphoribosylaminopyrimidine deaminase / 5-amino-6-(5-phosphoribosylamino)uracil reductase: ribD.
4) 5-Amino-6-(5'-phospho-D-ribitylamino)uracil <=> 5-Amino-6-(1-D-ribitylamino)uracil. 5-Amino-6-(5'-phospho-D-ribitylamino)uracil + H2O <=> 5-Amino-6-(1-D-ribitylamino)uracil + Orthophosphate (R07280, EC 3.1.3.104). Catalysed by FMN hydrolase / 5-amino-6-(5-phospho-D-ribitylamino)uracil phosphatase: yigB (HBA_0200).
5) New starting compound: D-Ribulose 5-phosphate <=> L-3,4-Dihydroxybutan-2-one 4-phosphate. D-Ribulose 5-phosphate <=> L-3,4-Dihydroxybutan-2-one 4-phosphate + Formate (R07281, EC 4.1.99.12). Catalysed by 3,4-dihydroxy 2-butanone 4-phosphate synthase: ribB (HBA_0330).
6) 5-Amino-6-(1-D-ribitylamino)uracil + L-3,4-Dihydroxybutan-2-one 4-phosphate <=> 6,7-Dimethyl-8-(D-ribityl)lumazine. 5-Amino-6-(1-D-ribitylamino)uracil + L-3,4-Dihydroxybutan-2-one 4-phosphate <=> 6,7-Dimethyl-8-(D-ribityl)lumazine + 2 H2O + Orthophosphate (R04457, EC 2.5.1.78). Catalysed by 6,7-dimethyl-8-ribityllumazine synthase: ribH (HBA_0243).
7) 6,7-Dimethyl-8-(D-ribityl)lumazine <=> Riboflavin. 2 6,7-Dimethyl-8-(D-ribityl)lumazine <=> Riboflavin + 5-Amino-6-(1-D-ribitylamino)uracil (R00066, EC 2.5.1.9). Catalysed by riboflavin synthase: ribC (HBA_0554).
8) Riboflavin <=> FMN. ATP + Riboflavin <=> ADP + FMN (R00549, EC 2.7.1.26). Catalysed by riboflavin kinase / FMN adenylyltransferase: ribF (HBA_0301).
9) FMN <=> FAD. ATP + FMN <=> Diphosphate + FAD (R00161, EC 2.7.7.2). Catalysed by riboflavin kinase / FMN adenylyltransferase: ribF.

Shikimate pathway, phosphoenolpyruvate + erythrose-4P => chorismate (module M00022, complete in this genome):
1) Phosphoenolpyruvate + D-Erythrose 4-phosphate <=> 2-Dehydro-3-deoxy-D-arabino-heptonate 7-phosphate. Phosphoenolpyruvate + D-Erythrose 4-phosphate + H2O <=> 2-Dehydro-3-deoxy-D-arabino-heptonate 7-phosphate + Orthophosphate (R01826, EC 2.5.1.54). Catalysed by 3-deoxy-7-phosphoheptulonate synthase: aroF (HBA_0643).
2) 2-Dehydro-3-deoxy-D-arabino-heptonate 7-phosphate <=> 3-Dehydroquinate. 2-Dehydro-3-deoxy-D-arabino-heptonate 7-phosphate <=> 3-Dehydroquinate + Orthophosphate (R03083, EC 4.2.3.4). Catalysed by 3-dehydroquinate synthase: aroB (HBA_0107).
3) 3-Dehydroquinate <=> 3-Dehydroshikimate. 3-Dehydroquinate <=> 3-Dehydroshikimate + H2O (R03084, EC 4.2.1.10). Catalysed by 3-dehydroquinate dehydratase II: aroQ (HBA_0252).
4) 3-Dehydroshikimate <=> Shikimate. Shikimate + NADP+ <=> 3-Dehydroshikimate + NADPH + H+ (R02413, EC 1.1.1.25). Catalysed by shikimate dehydrogenase: aroE (HBA_0184).
5) Shikimate <=> Shikimate 3-phosphate. ATP + Shikimate <=> ADP + Shikimate 3-phosphate (R02412, EC 2.7.1.71). Catalysed by shikimate kinase: aroK (HBA_0108).
6) Shikimate 3-phosphate <=> 5-O-(1-Carboxyvinyl)-3-phosphoshikimate. Phosphoenolpyruvate + Shikimate 3-phosphate <=> Orthophosphate + 5-O-(1-Carboxyvinyl)-3-phosphoshikimate (R03460, EC 2.5.1.19). Catalysed by 3-phosphoshikimate 1-carboxyvinyltransferase: aroA (HBA_0922).
7) 5-O-(1-Carboxyvinyl)-3-phosphoshikimate <=> Chorismate. 5-O-(1-Carboxyvinyl)-3-phosphoshikimate <=> Chorismate + Orthophosphate (R01714, EC 4.2.3.5). Catalysed by chorismate synthase: aroC (HBA_0617).

Ubiquinone biosynthesis, prokaryotes, chorismate (+ polyprenyl-PP) => ubiquinol (module M00117, partly present):
1) Chorismate <=> 4-Hydroxybenzoate. Reaction R01302.
2) 4-Hydroxybenzoate + all-trans-Polyprenyl diphosphate <=> 4-Hydroxy-3-polyprenylbenzoate. all-trans-Polyprenyl diphosphate + 4-Hydroxybenzoate <=> 4-Hydroxy-3-polyprenylbenzoate + Diphosphate (R05000, EC 2.5.1.39). Catalysed by 4-hydroxybenzoate polyprenyltransferase: ubiA (HBA_0054).
3) 4-Hydroxy-3-polyprenylbenzoate <=> 2-Polyprenylphenol. 2-Polyprenylphenol + CO2 <=> 4-Hydroxy-3-polyprenylbenzoate (R04985, EC 4.1.1.98). Catalysed by 4-hydroxy-3-polyprenylbenzoate decarboxylase: ubiD (HBA_0838); flavin prenyltransferase: ubiX (HBA_0607).
4) 2-Polyprenylphenol <=> 2-Polyprenyl-6-hydroxyphenol. 2-Polyprenylphenol + NADPH + H+ + Oxygen <=> 2-Polyprenyl-6-hydroxyphenol + NADP+ + H2O (R08768, EC 1.14.13.240). Catalysed by 2-polyprenylphenol 6-hydroxylase: ubiI (HBA_0377).
5) 2-Polyprenyl-6-hydroxyphenol <=> 2-Polyprenyl-6-methoxyphenol. 2-Polyprenyl-6-hydroxyphenol + S-Adenosyl-L-methionine <=> 2-Polyprenyl-6-methoxyphenol + S-Adenosyl-L-homocysteine (R08769, EC 2.1.1.222). Catalysed by 2-polyprenyl-6-hydroxyphenyl methylase / 3-demethylubiquinone-9 3-methyltransferase: ubiG (HBA_0595).
6) 2-Polyprenyl-6-methoxyphenol <=> 2-Methoxy-6-all-trans-polyprenyl-1,4-benzoquinol. 2-Polyprenyl-6-methoxyphenol + Oxygen <=> 2-Methoxy-6-all-trans-polyprenyl-1,4-benzoquinol + H2O (R12658, EC 1.14.13.-). Catalysed by 2-octaprenyl-6-methoxyphenol hydroxylase: ubiH (HBA_0376).
7) 2-Methoxy-6-all-trans-polyprenyl-1,4-benzoquinol <=> 5-Methoxy-2-methyl-3-(all-trans-polyprenyl)benzene-1,4-diol. S-Adenosyl-L-methionine + 2-Methoxy-6-all-trans-polyprenyl-1,4-benzoquinol <=> S-Adenosyl-L-homocysteine + 5-Methoxy-2-methyl-3-(all-trans-polyprenyl)benzene-1,4-diol (R09737, EC 2.1.1.201). Catalysed by demethylmenaquinone methyltransferase / 2-methoxy-6-polyprenyl-1,4-benzoquinol methylase: ubiE (HBA_0841).
8) 5-Methoxy-2-methyl-3-(all-trans-polyprenyl)benzene-1,4-diol <=> 3-Demethylubiquinol. 5-Methoxy-2-methyl-3-(all-trans-polyprenyl)benzene-1,4-diol + Reduced acceptor + Oxygen <=> 3-Demethylubiquinol + Acceptor + H2O (R12067, EC 1.14.99.60). Catalysed by 3-demethoxyubiquinol 3-hydroxylase: ubiF (HBA_0789).
9) 3-Demethylubiquinol <=> Ubiquinol. S-Adenosyl-L-methionine + 3-Demethylubiquinol <=> S-Adenosyl-L-homocysteine + Ubiquinol (R12657, EC 2.1.1.64). Catalysed by 2-polyprenyl-6-hydroxyphenyl methylase / 3-demethylubiquinone-9 3-methyltransferase: ubiG.

C5 isoprenoid biosynthesis, non-mevalonate pathway (module M00096, partly present):
1) D-Glyceraldehyde 3-phosphate + Pyruvate <=> 1-Deoxy-D-xylulose 5-phosphate. Pyruvate + D-Glyceraldehyde 3-phosphate <=> 1-Deoxy-D-xylulose 5-phosphate + CO2 (R05636, EC 2.2.1.7). Catalysed by 1-deoxy-D-xylulose-5-phosphate synthase: dxs (HBA_0239).
2) 1-Deoxy-D-xylulose 5-phosphate <=> 2-C-Methyl-D-erythritol 4-phosphate. 2-C-Methyl-D-erythritol 4-phosphate + NADP+ <=> 1-Deoxy-D-xylulose 5-phosphate + NADPH + H+ (R05688, EC 1.1.1.267). Catalysed by 1-deoxy-D-xylulose-5-phosphate reductoisomerase: dxr (HBA_0032).
3) 2-C-Methyl-D-erythritol 4-phosphate <=> 4-(Cytidine 5'-diphospho)-2-C-methyl-D-erythritol. 2-C-Methyl-D-erythritol 4-phosphate + CTP <=> 4-(Cytidine 5'-diphospho)-2-C-methyl-D-erythritol + Diphosphate (R05633, EC 2.7.7.60). Catalysed by 2-C-methyl-D-erythritol 4-phosphate cytidylyltransferase: ispD (HBA_0668).
4) 4-(Cytidine 5'-diphospho)-2-C-methyl-D-erythritol <=> 2-Phospho-4-(cytidine 5'-diphospho)-2-C-methyl-D-erythritol. 4-(Cytidine 5'-diphospho)-2-C-methyl-D-erythritol + ATP <=> 2-Phospho-4-(cytidine 5'-diphospho)-2-C-methyl-D-erythritol + ADP (R05634, EC 2.7.1.148). Catalysed by 4-diphosphocytidyl-2-C-methyl-D-erythritol kinase: ispE (HBA_0545).
5) 2-Phospho-4-(cytidine 5'-diphospho)-2-C-methyl-D-erythritol <=> 2-C-Methyl-D-erythritol 2,4-cyclodiphosphate. 2-Phospho-4-(cytidine 5'-diphospho)-2-C-methyl-D-erythritol <=> 2-C-Methyl-D-erythritol 2,4-cyclodiphosphate + CMP (R05637, EC 4.6.1.12). Catalysed by 2-C-methyl-D-erythritol 2,4-cyclodiphosphate synthase: ispF (HBA_0667).
6) 2-C-Methyl-D-erythritol 2,4-cyclodiphosphate <=> 1-Hydroxy-2-methyl-2-butenyl 4-diphosphate. 2-C-Methyl-D-erythritol 2,4-cyclodiphosphate + 2 Reduced ferredoxin <=> 1-Hydroxy-2-methyl-2-butenyl 4-diphosphate + H2O + 2 Oxidized ferredoxin (R08689, EC 1.17.7.1). Catalysed by (E)-4-hydroxy-3-methylbut-2-enyl-diphosphate synthase: ispG (HBA_0698). Alternatively: 1-Hydroxy-2-methyl-2-butenyl 4-diphosphate + H2O + Oxidized flavodoxin <=> 2-C-Methyl-D-erythritol 2,4-cyclodiphosphate + Reduced flavodoxin (R10859, EC 1.17.7.3). Catalysed by (E)-4-hydroxy-3-methylbut-2-enyl-diphosphate synthase: ispG.
7) 1-Hydroxy-2-methyl-2-butenyl 4-diphosphate <=> Isopentenyl diphosphate. 1-Hydroxy-2-methyl-2-butenyl 4-diphosphate + 2 Reduced ferredoxin + 2 H+ <=> Isopentenyl diphosphate + 2 Oxidized ferredoxin + H2O (R05884, EC 1.17.7.4). Catalysed by 4-hydroxy-3-methylbut-2-en-1-yl diphosphate reductase: ispH (HBA_0297).
8) Isopentenyl diphosphate <=> Dimethylallyl diphosphate. Reaction R01123.

Lysine biosynthesis, DAP aminotransferase pathway, aspartate => lysine (module M00527, partly present):
1) L-Aspartate <=> 4-Phospho-L-aspartate. ATP + L-Aspartate <=> ADP + 4-Phospho-L-aspartate (R00480, EC 2.7.2.4). Catalysed by bifunctional aspartokinase / homoserine dehydrogenase 1: thrA (HBA_0310).
2) 4-Phospho-L-aspartate <=> L-Aspartate 4-semialdehyde. L-Aspartate 4-semialdehyde + Orthophosphate + NADP+ <=> 4-Phospho-L-aspartate + NADPH + H+ (R02291, EC 1.2.1.11). Catalysed by aspartate-semialdehyde dehydrogenase: asd (HBA_0121).
3) L-Aspartate 4-semialdehyde <=> (2S,4S)-4-Hydroxy-2,3,4,5-tetrahydrodipicolinate. L-Aspartate 4-semialdehyde + Pyruvate <=> (2S,4S)-4-Hydroxy-2,3,4,5-tetrahydrodipicolinate + H2O (R10147, EC 4.3.3.7). Catalysed by 4-hydroxy-tetrahydrodipicolinate synthase: dapA (HBA_0862).
4) (2S,4S)-4-Hydroxy-2,3,4,5-tetrahydrodipicolinate <=> 2,3,4,5-Tetrahydrodipicolinate. 2,3,4,5-Tetrahydrodipicolinate + NAD+ + H2O <=> (2S,4S)-4-Hydroxy-2,3,4,5-tetrahydrodipicolinate + NADH + H+ (R04198, EC 1.17.1.8). Catalysed by 4-hydroxy-tetrahydrodipicolinate reductase: dapB (HBA_0296). Alternatively: 2,3,4,5-Tetrahydrodipicolinate + NADP+ + H2O <=> (2S,4S)-4-Hydroxy-2,3,4,5-tetrahydrodipicolinate + NADPH + H+ (R04199, EC 1.17.1.8). Catalysed by 4-hydroxy-tetrahydrodipicolinate reductase: dapB.
5) 2,3,4,5-Tetrahydrodipicolinate <=> LL-2,6-Diaminoheptanedioate. Reaction R07613.
6) LL-2,6-Diaminoheptanedioate <=> meso-2,6-Diaminoheptanedioate (R02735, EC 5.1.1.7). Catalysed by diaminopimelate epimerase: dapF (HBA_0198).
7) meso-2,6-Diaminoheptanedioate <=> L-Lysine. meso-2,6-Diaminoheptanedioate <=> L-Lysine + CO2 (R00451, EC 4.1.1.20). Catalysed by diaminopimelate decarboxylase: lysA (HBA_0009).

Threonine biosynthesis, aspartate => homoserine => threonine (module M00018, partly present):
1) L-Aspartate <=> 4-Phospho-L-aspartate. Reaction R00480 (thrA), as in step 1 of module M00527.
2) 4-Phospho-L-aspartate <=> L-Aspartate 4-semialdehyde. Reaction R02291 (asd), as in step 2 of module M00527.
3) L-Aspartate 4-semialdehyde <=> L-Homoserine. L-Homoserine + NAD+ <=> L-Aspartate 4-semialdehyde + NADH + H+ (R01773, EC 1.1.1.3). Catalysed by bifunctional aspartokinase / homoserine dehydrogenase 1: thrA. Alternatively: L-Homoserine + NADP+ <=> L-Aspartate 4-semialdehyde + NADPH + H+ (R01775, EC 1.1.1.3). Catalysed by bifunctional aspartokinase / homoserine dehydrogenase 1: thrA.
4) L-Homoserine <=> O-Phospho-L-homoserine. Reaction R01771.
5) O-Phospho-L-homoserine <=> L-Threonine. Reaction R01466.

Phenylalanine biosynthesis, chorismate => phenylpyruvate => phenylalanine (module M00024, partly present):
1) Chorismate <=> Prephenate (R01715, EC 5.4.99.5). Catalysed by chorismate mutase / prephenate dehydrogenase: tyrA (HBA_0642).
2) Prephenate <=> Phenylpyruvate. Reaction R01373.
3) Phenylpyruvate <=> L-Phenylalanine. L-Phenylalanine + 2-Oxoglutarate <=> Phenylpyruvate + L-Glutamate (R00694, EC 2.6.1.57). Catalysed by aromatic-amino-acid transaminase: tyrB (HBA_0206).

C10-C20 isoprenoid biosynthesis, bacteria (module M00364, partly present):
1) Dimethylallyl diphosphate + Isopentenyl diphosphate <=> Geranyl diphosphate. Dimethylallyl diphosphate + Isopentenyl diphosphate <=> Diphosphate + Geranyl diphosphate (R01658, EC 2.5.1.1). Catalysed by farnesyl diphosphate synthase: ispA (HBA_0238).
2) Geranyl diphosphate + Isopentenyl diphosphate <=> trans,trans-Farnesyl diphosphate. Geranyl diphosphate + Isopentenyl diphosphate <=> Diphosphate + trans,trans-Farnesyl diphosphate (R02003, EC 2.5.1.10). Catalysed by farnesyl diphosphate synthase: ispA.
3) trans,trans-Farnesyl diphosphate + Isopentenyl diphosphate <=> Geranylgeranyl diphosphate. Reaction R02061.

Further reactions:
  trans-Anhydromevalonate 5-phosphate <=> Isopentenyl phosphate. trans-Anhydromevalonate 5-phosphate <=> Isopentenyl phosphate + CO2 (R12895, EC 4.1.1.126). Catalysed by flavin prenyltransferase: ubiX.
  L-Glutamate <=> L-Glutamyl-tRNA(Glu). tRNA(Glu) + L-Glutamate + ATP <=> L-Glutamyl-tRNA(Glu) + Diphosphate + AMP (R05578, EC 6.1.1.17). Catalysed by glutamyl-tRNA synthetase: gltX (HBA_0144).
  Glycine <=> L-Serine. 5,10-Methylenetetrahydrofolate + Glycine + H2O <=> Tetrahydrofolate + L-Serine (R00945, EC 2.1.2.1). Catalysed by glycine hydroxymethyltransferase: glyA (HBA_0704).
  Glycine <=> Ammonia. Glycine + Tetrahydrofolate + NAD+ <=> 5,10-Methylenetetrahydrofolate + Ammonia + CO2 + NADH + H+ (R01221, EC 1.4.1.27). Catalysed by dihydrolipoyl dehydrogenase: lpdA (HBA_0681).
  Demethylmenaquinol <=> Menaquinol. Demethylmenaquinol + S-Adenosyl-L-methionine <=> Menaquinol + S-Adenosyl-L-homocysteine (R09736, EC 2.1.1.163). Catalysed by demethylmenaquinone methyltransferase / 2-methoxy-6-polyprenyl-1,4-benzoquinol methylase: ubiE.
  Anthraniloyl-CoA <=> 2-Methylquinolin-4-ol. Anthraniloyl-CoA + 2 Malonyl-CoA <=> 2-Methylquinolin-4-ol + 3 CO2 + 3 CoA (R12049, EC 2.3.1.-). Catalysed by acyl carrier protein: acpP (HBA_0407).
  L-Methionine <=> S-Adenosyl-L-methionine. Orthophosphate + Diphosphate + S-Adenosyl-L-methionine <=> ATP + L-Methionine + H2O (R00177, EC 2.5.1.6). Catalysed by S-adenosylmethionine synthetase: metK (HBA_0369).
  Prephenate <=> L-Arogenate. Oxaloacetate + L-Arogenate <=> L-Aspartate + Prephenate (R01731, EC 2.6.1.57). Catalysed by aromatic-amino-acid transaminase: tyrB.
  L-Glutamate + L-Cysteine => gamma-L-Glutamyl-L-cysteine. ATP + L-Glutamate + L-Cysteine <=> ADP + Orthophosphate + gamma-L-Glutamyl-L-cysteine (R00894, EC 6.3.2.2). Catalysed by glutamate---cysteine ligase: gshA (HBA_0294).
  trans,trans-Farnesyl diphosphate <=> di-trans,poly-cis-Undecaprenyl diphosphate. trans,trans-Farnesyl diphosphate + 8 Isopentenyl diphosphate <=> di-trans,poly-cis-Undecaprenyl diphosphate + 8 Diphosphate (R06447, EC 2.5.1.31). Catalysed by undecaprenyl diphosphate synthase: ispU (HBA_0033).
  trans,trans-Farnesyl diphosphate <=> all-trans-Octaprenyl diphosphate. trans,trans-Farnesyl diphosphate + 5 Isopentenyl diphosphate <=> all-trans-Octaprenyl diphosphate + 5 Diphosphate (R09248, EC 2.5.1.90). Catalysed by octaprenyl-diphosphate synthase: ispB (HBA_0444).
  Acyl-carrier protein + Malonyl-CoA <=> Malonyl-[acyl-carrier protein]. Malonyl-CoA + Acyl-carrier protein <=> CoA + Malonyl-[acyl-carrier protein] (R01626, EC 2.3.1.39). Catalysed by [acyl-carrier-protein] S-malonyltransferase: fabD (HBA_0405).
  Acetyl-CoA <=> Malonyl-CoA. ATP + Acetyl-CoA + HCO3- <=> ADP + Orthophosphate + Malonyl-CoA (R00742, EC 6.4.1.2). Catalysed by acetyl-CoA carboxylase, biotin carboxylase subunit: accC (HBA_0250); acetyl-CoA carboxylase carboxyl transferase subunit alpha: accA (HBA_0045); acetyl-CoA carboxylase carboxyl transferase subunit beta: accD (HBA_0612); acetyl-CoA carboxylase biotin carboxyl carrier protein: accB (HBA_0251).
  Malonyl-CoA <=> Dodecanoyl-[acyl-carrier protein]. Malonyl-CoA + Acetyl-CoA <=> Dodecanoyl-[acyl-carrier protein] (R11671). Catalysed by 3-oxoacyl-[acyl-carrier protein] reductase: fabG (HBA_0406); enoyl-[acyl-carrier protein] reductase I: fabI (HBA_0510); [acyl-carrier-protein] S-malonyltransferase: fabD.
  Oxaloacetate <=> Phosphoenolpyruvate. ATP + Oxaloacetate <=> ADP + Phosphoenolpyruvate + CO2 (R00341, EC 4.1.1.49). Catalysed by phosphoenolpyruvate carboxykinase (ATP): pckA (HBA_0114).
  Pyruvate <=> Phosphoenolpyruvate. ATP + Pyruvate <=> ADP + Phosphoenolpyruvate (R00200, EC 2.7.1.40). Catalysed by pyruvate kinase: pykF (HBA_0556).
  Pyruvate <=> Acetyl-CoA. Pyruvate + CoA + NAD+ <=> Acetyl-CoA + CO2 + NADH + H+ (R00209, EC 1.2.1.104). Catalysed by pyruvate dehydrogenase E1 component: aceE (HBA_0683); dihydrolipoyl dehydrogenase: lpdA; pyruvate dehydrogenase E2 component (dihydrolipoyllysine-residue acetyltransferase): aceF (HBA_0682).
  4-Coumarate <=> 4-Hydroxystyrene. 4-Coumarate <=> 4-Hydroxystyrene + CO2 (R02952, EC 4.1.1.102). Catalysed by flavin prenyltransferase: ubiX.
  L-Tyrosine <=> 3-(4-Hydroxyphenyl)pyruvate. L-Tyrosine + 2-Oxoglutarate <=> 3-(4-Hydroxyphenyl)pyruvate + L-Glutamate (R00734, EC 2.6.1.57). Catalysed by aromatic-amino-acid transaminase: tyrB.
  Dimethylallyl diphosphate <=> tRNA containing 6-isopentenyladenosine. Dimethylallyl diphosphate + tRNA adenine <=> Diphosphate + tRNA containing 6-isopentenyladenosine (R01122, EC 2.5.1.75). Catalysed by tRNA dimethylallyltransferase: miaA (HBA_0647).
  Dimethylallyl diphosphate <=> 1-Hydroxy-2-methyl-2-butenyl 4-diphosphate. Dimethylallyl diphosphate + 2 Oxidized ferredoxin + H2O <=> 1-Hydroxy-2-methyl-2-butenyl 4-diphosphate + 2 Reduced ferredoxin + 2 H+ (R08210, EC 1.17.7.4). Catalysed by 4-hydroxy-3-methylbut-2-en-1-yl diphosphate reductase: ispH.
  2-Oxoglutarate <=> Succinyl-CoA. 2-Oxoglutarate + CoA + NAD+ <=> Succinyl-CoA + CO2 + NADH + H+ (R08549, EC 1.2.1.105). Catalysed by 2-oxoglutarate dehydrogenase E1 component: sucA (HBA_0897); dihydrolipoyl dehydrogenase: lpdA; 2-oxoglutarate dehydrogenase E2 component (dihydrolipoamide succinyltransferase): sucB (HBA_0896).
  3-Phospho-D-glycerate <=> 3-Phospho-D-glyceroyl phosphate. ATP + 3-Phospho-D-glycerate <=> ADP + 3-Phospho-D-glyceroyl phosphate (R01512, EC 2.7.2.3). Catalysed by phosphoglycerate kinase: pgk (HBA_0371).
  O-Phospho-L-serine <=> 3-Phosphonooxypyruvate. O-Phospho-L-serine + 2-Oxoglutarate <=> 3-Phosphonooxypyruvate + L-Glutamate (R04173, EC 2.6.1.52). Catalysed by phosphoserine aminotransferase: serC (HBA_0923).
  2-Phospho-D-glycerate <=> Phosphoenolpyruvate. 2-Phospho-D-glycerate <=> Phosphoenolpyruvate + H2O (R00658, EC 4.2.1.11). Catalysed by enolase 1/2/3: eno (HBA_0671).
  2-Phospho-D-glycerate <=> 3-Phospho-D-glycerate (R01518, EC 5.4.2.11). Catalysed by 2,3-bisphosphoglycerate-dependent phosphoglycerate mutase: gpmA (HBA_0879).
  CDP-diacylglycerol <=> Phosphatidylserine. CDP-diacylglycerol + L-Serine <=> CMP + Phosphatidylserine (R01800, EC 2.7.8.8). Catalysed by CDP-diacylglycerol---serine O-phosphatidyltransferase: pssA (HBA_0852).
  Phosphatidylserine <=> Phosphatidylethanolamine. Phosphatidylserine <=> Phosphatidylethanolamine + CO2 (R02055, EC 4.1.1.65). Catalysed by phosphatidylserine decarboxylase: psd_2 (HBA_0637).
  Phosphatidate <=> CDP-diacylglycerol. CTP + Phosphatidate <=> Diphosphate + CDP-diacylglycerol (R01799, EC 2.7.7.41). Catalysed by phosphatidate cytidylyltransferase: cdsA (HBA_0034).
  Phosphatidate <=> 1-Acyl-sn-glycerol 3-phosphate. Phosphatidate + CoA <=> 1-Acyl-sn-glycerol 3-phosphate + Acyl-CoA (R02241, EC 2.3.1.51). Catalysed by 1-acyl-sn-glycerol-3-phosphate acyltransferase: plsC (HBA_0769).
  ADP <=> ATP. ATP + NDP <=> ADP + Nucleoside triphosphate (R00331, EC 2.7.4.6). Catalysed by nucleoside-diphosphate kinase: ndk (HBA_0701).
  sn-Glycerol 3-phosphate <=> Glycerone phosphate. sn-Glycerol 3-phosphate + NAD+ <=> Glycerone phosphate + NADH + H+ (R00842, EC 1.1.1.94). Catalysed by glycerol-3-phosphate dehydrogenase (NAD(P)+): gpsA (HBA_0418).
  sn-Glycerol 3-phosphate <=> Glycerone phosphate. sn-Glycerol 3-phosphate + NADP+ <=> Glycerone phosphate + NADPH + H+ (R00844, EC 1.1.1.94). Catalysed by glycerol-3-phosphate dehydrogenase (NAD(P)+): gpsA.
  sn-Glycerol 3-phosphate <=> 1-Acyl-sn-glycerol 3-phosphate. sn-Glycerol 3-phosphate + Acyl-CoA <=> 1-Acyl-sn-glycerol 3-phosphate + CoA (R00851, EC 2.3.1.15). Catalysed by glycerol-3-phosphate O-acyltransferase: plsB (HBA_0055).
  sn-Glycerol 3-phosphate <=> 1-Acyl-sn-glycerol 3-phosphate. Acyl phosphate + sn-Glycerol 3-phosphate <=> 1-Acyl-sn-glycerol 3-phosphate + Orthophosphate (R12241, EC 2.3.1.275). Catalysed by acyl phosphate:glycerol-3-phosphate acyltransferase: plsY (HBA_0336).
  D-Ribulose 5-phosphate <=> D-Xylulose 5-phosphate (R01529, EC 5.1.3.1). Catalysed by ribulose-phosphate 3-epimerase: rpe (HBA_0105).
  2-Polyprenyl-6-methoxyphenol <=> 2-Polyprenyl-6-methoxy-1,4-benzoquinone. 2-Polyprenyl-6-methoxyphenol + Oxygen <=> 2-Polyprenyl-6-methoxy-1,4-benzoquinone + H2O (R08773, EC 1.14.13.-). Catalysed by 2-octaprenyl-6-methoxyphenol hydroxylase: ubiH.
  2-Polyprenyl-6-methoxy-1,4-benzoquinone <=> 2-Polyprenyl-3-methyl-6-methoxy-1,4-benzoquinone. 2-Polyprenyl-6-methoxy-1,4-benzoquinone + S-Adenosyl-L-methionine <=> 2-Polyprenyl-3-methyl-6-methoxy-1,4-benzoquinone + S-Adenosyl-L-homocysteine (R08774). Catalysed by demethylmenaquinone methyltransferase / 2-methoxy-6-polyprenyl-1,4-benzoquinol methylase: ubiE.
  2-Polyprenyl-3-methyl-6-methoxy-1,4-benzoquinone <=> 2-Polyprenyl-3-methyl-5-hydroxy-6-methoxy-1,4-benzoquinone. 2-Polyprenyl-3-methyl-6-methoxy-1,4-benzoquinone + Reduced acceptor + Oxygen <=> 2-Polyprenyl-3-methyl-5-hydroxy-6-methoxy-1,4-benzoquinone + Acceptor + H2O (R08775, EC 1.14.13.-). Catalysed by 3-demethoxyubiquinol 3-hydroxylase: ubiF.
  D-Fructose 6-phosphate <=> D-Fructose 1,6-bisphosphate. ATP + D-Fructose 6-phosphate <=> ADP + D-Fructose 1,6-bisphosphate (R00756, EC 2.7.1.11). Catalysed by 6-phosphofructokinase 1: pfkA (HBA_0048).
  D-Fructose 1,6-bisphosphate <=> Glycerone phosphate + D-Glyceraldehyde 3-phosphate (R01068, EC 4.1.2.13). Catalysed by fructose-bisphosphate aldolase, class II: fbaA (HBA_0372).
  D-Glyceraldehyde 3-phosphate <=> Glycerone phosphate (R01015, EC 5.3.1.1). Catalysed by triosephosphate isomerase (TIM): tpiA (HBA_0049).
  D-Glyceraldehyde 3-phosphate <=> 3-Phospho-D-glyceroyl phosphate. D-Glyceraldehyde 3-phosphate + Orthophosphate + NAD+ <=> 3-Phospho-D-glyceroyl phosphate + NADH + H+ (R01061, EC 1.2.1.12). Catalysed by glyceraldehyde 3-phosphate dehydrogenase (phosphorylating): gapA (HBA_0490).
  D-Glyceraldehyde 3-phosphate + D-Fructose 6-phosphate <=> D-Erythrose 4-phosphate + D-Xylulose 5-phosphate. D-Fructose 6-phosphate + D-Glyceraldehyde 3-phosphate <=> D-Erythrose 4-phosphate + D-Xylulose 5-phosphate (R01067, EC 2.2.1.1). Catalysed by transketolase: tktA (HBA_0364).
  D-Glyceraldehyde 3-phosphate + Sedoheptulose 7-phosphate <=> D-Xylulose 5-phosphate + D-Ribose 5-phosphate. Sedoheptulose 7-phosphate + D-Glyceraldehyde 3-phosphate <=> D-Ribose 5-phosphate + D-Xylulose 5-phosphate (R01641, EC 2.2.1.1). Catalysed by transketolase: tktA.
  D-Ribose 5-phosphate <=> 5-Phospho-alpha-D-ribose 1-diphosphate. ATP + D-Ribose 5-phosphate <=> AMP + 5-Phospho-alpha-D-ribose 1-diphosphate (R01049, EC 2.7.6.1). Catalysed by ribose-phosphate pyrophosphokinase: prs (HBA_0544).
  D-Ribose 5-phosphate <=> D-Ribulose 5-phosphate (R01056, EC 5.3.1.6). Catalysed by ribose 5-phosphate isomerase A: rpiA (HBA_0374).
  D-Glyceraldehyde 3-phosphate + Sedoheptulose 7-phosphate <=> D-Erythrose 4-phosphate + D-Fructose 6-phosphate. Sedoheptulose 7-phosphate + D-Glyceraldehyde 3-phosphate <=> D-Erythrose 4-phosphate + D-Fructose 6-phosphate (R08575, EC 2.2.1.2). Catalysed by transaldolase: talB (HBA_0308).
  2-Oxoadipate <=> Glutaryl-CoA. 2-Oxoadipate + CoA + NAD+ <=> Glutaryl-CoA + CO2 + NADH + H+ (R01933, EC 1.2.1.-). Catalysed by dihydrolipoyl dehydrogenase: lpdA; 2-oxoglutarate dehydrogenase E2 component (dihydrolipoamide succinyltransferase): sucB.
  Prephenate <=> 3-(4-Hydroxyphenyl)pyruvate. Prephenate + NAD+ <=> 3-(4-Hydroxyphenyl)pyruvate + CO2 + NADH + H+ (R01728, EC 1.3.1.12). Catalysed by chorismate mutase / prephenate dehydrogenase: tyrA.
  D-Glucose 1-phosphate <=> alpha-D-Glucose 6-phosphate (R00959, EC 5.4.2.2). Catalysed by phosphoglucomutase: pgm (HBA_0902).
  alpha-D-Glucose 6-phosphate <=> beta-D-Glucose 6-phosphate (R02739, EC 5.3.1.9). Catalysed by glucose-6-phosphate isomerase: pgi (HBA_0053).
  beta-D-Glucose 6-phosphate <=> D-Glucono-1,5-lactone 6-phosphate. beta-D-Glucose 6-phosphate + NADP+ <=> D-Glucono-1,5-lactone 6-phosphate + NADPH + H+ (R02736, EC 1.1.1.363, 1.1.1.49). Catalysed by glucose-6-phosphate 1-dehydrogenase: zwf (HBA_0166).
  D-Glucono-1,5-lactone 6-phosphate <=> 6-Phospho-D-gluconate. D-Glucono-1,5-lactone 6-phosphate + H2O <=> 6-Phospho-D-gluconate (R02035, EC 3.1.1.31). Catalysed by 6-phosphogluconolactonase: pgl (HBA_0877).
  6-Phospho-D-gluconate <=> D-Ribulose 5-phosphate. 6-Phospho-D-gluconate + NADP+ <=> D-Ribulose 5-phosphate + CO2 + NADPH + H+ (R01528, EC 1.1.1.44). Catalysed by 6-phosphogluconate dehydrogenase: gnd (HBA_0743).
  6-Phospho-D-gluconate <=> D-Ribulose 5-phosphate. 6-Phospho-D-gluconate + NAD+ <=> D-Ribulose 5-phosphate + CO2 + NADH + H+ (R10221, EC 1.1.1.343). Catalysed by 6-phosphogluconate dehydrogenase: gnd.
  beta-D-Glucose 6-phosphate <=> D-Glucono-1,5-lactone 6-phosphate. beta-D-Glucose 6-phosphate + NAD+ <=> D-Glucono-1,5-lactone 6-phosphate + NADH + H+ (R10907, EC 1.1.1.363). Catalysed by glucose-6-phosphate 1-dehydrogenase: zwf.
  alpha-D-Glucose 6-phosphate <=> beta-D-Fructose 6-phosphate (R02740, EC 5.3.1.9). Catalysed by glucose-6-phosphate isomerase: pgi.
  alpha-D-Glucose 6-phosphate <=> D-Fructose 6-phosphate (R13199, EC 5.3.1.9). Catalysed by glucose-6-phosphate isomerase: pgi.
  D-Glucose 1-phosphate <=> D-Glucose 6-phosphate (R08639, EC 5.4.2.2). Catalysed by phosphoglucomutase: pgm.
  D-Glucose 6-phosphate <=> D-Glucose. ATP + D-Glucose <=> ADP + D-Glucose 6-phosphate (R00299, EC 2.7.1.2). Catalysed by glucokinase: glk (HBA_0798).
  D-Glucose 6-phosphate <=> D-Fructose 6-phosphate (R00771, EC 5.3.1.9). Catalysed by glucose-6-phosphate isomerase: pgi.
  1D-myo-Inositol 3-phosphate <=> myo-Inositol. 1D-myo-Inositol 3-phosphate + H2O <=> myo-Inositol + Orthophosphate (R01187, EC 3.1.3.25). Catalysed by myo-inositol-1(or 4)-monophosphatase: suhB (HBA_0703).
  Succinate <=> Succinyl-CoA. ATP + Succinate + CoA <=> ADP + Orthophosphate + Succinyl-CoA (R00405, EC 6.2.1.5). Catalysed by succinyl-CoA synthetase alpha subunit: sucD (HBA_0894); succinyl-CoA synthetase beta subunit: sucC (HBA_0895).
  Aminofructose 6-phosphate <=> Iminoerythrose 4-phosphate. Aminofructose 6-phosphate + D-Ribose 5-phosphate <=> Iminoerythrose 4-phosphate + Sedoheptulose 7-phosphate (R06590, EC 2.2.1.1). Catalysed by transketolase: tktA.
  AMP <=> ADP. ATP + AMP <=> 2 ADP (R00127, EC 2.7.4.3). Catalysed by adenylate kinase: adk (HBA_0872).
  Xanthosine 5'-phosphate <=> Xanthine. Xanthosine 5'-phosphate + Diphosphate <=> Xanthine + 5-Phospho-alpha-D-ribose 1-diphosphate (R02142, EC 2.4.2.22). Catalysed by xanthine phosphoribosyltransferase: gpt (HBA_0157).
  Xanthosine 5'-phosphate <=> Xanthosine. Xanthosine 5'-phosphate + H2O <=> Xanthosine + Orthophosphate (R02719, EC 3.1.3.5). Catalysed by 5'/3'-nucleotidase: surE (HBA_0666).
  beta-D-Glucose <=> beta-D-Glucose 6-phosphate. ATP + beta-D-Glucose <=> ADP + beta-D-Glucose 6-phosphate (R01600, EC 2.7.1.2). Catalysed by glucokinase: glk.
  Apo-[acyl-carrier protein] <=> Acyl-carrier protein. CoA + Apo-[acyl-carrier protein] <=> Adenosine 3',5'-bisphosphate + Acyl-carrier protein (R01625, EC 2.7.8.7). Catalysed by holo-[acyl-carrier protein] synthase: acpS (HBA_0710).
  alpha-D-Glucose <=> alpha-D-Glucose 6-phosphate. ATP + alpha-D-Glucose <=> ADP + alpha-D-Glucose 6-phosphate (R01786, EC 2.7.1.2). Catalysed by glucokinase: glk.
  5'-Phosphoribosyl-N-formylglycinamide <=> 2-(Formamido)-N1-(5'-phosphoribosyl)acetamidine. ATP + 5'-Phosphoribosyl-N-formylglycinamide + L-Glutamine + H2O <=> ADP + Orthophosphate + 2-(Formamido)-N1-(5'-phosphoribosyl)acetamidine + L-Glutamate (R04463, EC 6.3.5.3). Catalysed by phosphoribosylformylglycinamidine synthase: purL (HBA_0707).
  1-(5'-Phosphoribosyl)-5-amino-4-(N-succinocarboxamide)-imidazole <=> 1-(5'-Phosphoribosyl)-5-amino-4-imidazolecarboxamide. 1-(5'-Phosphoribosyl)-5-amino-4-(N-succinocarboxamide)-imidazole <=> Fumarate + 1-(5'-Phosphoribosyl)-5-amino-4-imidazolecarboxamide (R04559, EC 4.3.2.2). Catalysed by adenylosuccinate lyase: purB (HBA_0729).
  2-Octaprenyl-6-methoxy-1,4-benzoquinone <=> 2-Octaprenyl-3-methyl-6-methoxy-1,4-benzoquinone. 2-Octaprenyl-6-methoxy-1,4-benzoquinone + S-Adenosyl-L-methionine <=> 2-Octaprenyl-3-methyl-6-methoxy-1,4-benzoquinone + S-Adenosyl-L-homocysteine (R04990). Catalysed by demethylmenaquinone methyltransferase / 2-methoxy-6-polyprenyl-1,4-benzoquinol methylase: ubiE.
  2-Octaprenyl-3-methyl-5-hydroxy-6-methoxy-1,4-benzoquinone <=> Ubiquinone-8. 2-Octaprenyl-3-methyl-5-hydroxy-6-methoxy-1,4-benzoquinone + S-Adenosyl-L-methionine <=> Ubiquinone-8 + S-Adenosyl-L-homocysteine (R05614, EC 2.1.1.64). Catalysed by 2-polyprenyl-6-hydroxyphenyl methylase / 3-demethylubiquinone-9 3-methyltransferase: ubiG.
  UDP-glucose <=> D-Glucose 1-phosphate. UTP + D-Glucose 1-phosphate <=> Diphosphate + UDP-glucose (R00289, EC 2.7.7.9). Catalysed by UTP--glucose-1-phosphate uridylyltransferase: galU (HBA_0495).
  Enzyme N6-(dihydrolipoyl)lysine + NAD+ <=> Enzyme N6-(lipoyl)lysine + NADH + H+ (R07618, EC 1.8.1.4). Catalysed by dihydrolipoyl dehydrogenase: lpdA.

Modules complete in this genome:
  Shikimate pathway, phosphoenolpyruvate + erythrose-4P => chorismate (M00022)
  Riboflavin biosynthesis, plants and bacteria, GTP => riboflavin/FMN/FAD (M00125)
